Cardiolipin Biosynthesis CL(15:0/a-15:0/i-19:0/24:0) (SMP0663095)

Organism: Rattus norvegicus
Category: Metabolite Pathway / Metabolic
Propagated by homology from SMP0222583

Summary:
Cardiolipin (CL) is an important component of the inner mitochondrial membrane where it constitutes about 20% of the total lipid composition. It is essential for the optimal function of numerous enzymes that are involved in mitochondrial energy metabolism (Wikipedia). Cardiolipin biosynthesis occurs mainly in the mitochondria, but there also exists an alternative synthesis route for CDP-diacylglycerol that takes place in the endoplasmic reticulum. This second route may supplement this pathway. All membrane-localized enzymes are coloured dark green in the image. First, dihydroxyacetone phosphate (or glycerone phosphate) from glycolysis is used by the cytosolic enzyme glycerol-3-phosphate dehydrogenase [NAD(+)] to synthesize sn-glycerol 3-phosphate. Second, the mitochondrial outer membrane enzyme glycerol-3-phosphate acyltransferase esterifies an acyl-group to the sn-1 position of sn-glycerol 3-phosphate to form 1-acyl-sn-glycerol 3-phosphate (lysophosphatidic acid or LPA). Third, the enzyme 1-acyl-sn-glycerol-3-phosphate acyltransferase converts LPA into phosphatidic acid (PA or 1,2-diacyl-sn-glycerol 3-phosphate) by esterifying an acyl-group to the sn-2 position of the glycerol backbone. PA is then transferred to the inner mitochondrial membrane to continue cardiolipin synthesis. Fourth, magnesium-dependent phosphatidate cytidylyltransferase catalyzes the conversion of PA into CDP-diacylglycerol. Fifth, CDP-diacylglycerol--glycerol-3-phosphate 3-phosphatidyltransferase synthesizes phosphatidylglycerophosphate (PGP). Sixth, phosphatidylglycerophosphatase and protein-tyrosine phosphatase dephosphorylates PGP to form phosphatidylglycerol (PG). Last, cardiolipin synthase catalyzes the synthesis of cardiolipin by transferring a phosphatidyl group from a second CDP-diacylglycerol to PG. It requires a divalent metal cation cofactor.

References:
PMID 15057822, PMID 22673903, PMID 15489334, PMID 15632090